# Cardiolipin Biosynthesis CL(15:0/18:1(9Z)/20:1(11Z)/20:1(11Z)) (SMP0098044, PW099067)

Organism: Drosophila melanogaster
Category: Metabolic

## Description
Cardiolipin (CL) is an important component of the inner mitochondrial membrane where it constitutes about 20% of the total lipid composition. It is essential for the optimal function of numerous enzymes that are involved in mitochondrial energy metabolism (Wikipedia). Cardiolipin biosynthesis occurs mainly in the mitochondria, but there also exists an alternative synthesis route for CDP-diacylglycerol that takes place in the endoplasmic reticulum. This second route may supplement this pathway. All membrane-localized enzymes are coloured dark green in the image. First, dihydroxyacetone phosphate (or glycerone phosphate) from glycolysis is used by the cytosolic enzyme glycerol-3-phosphate dehydrogenase [NAD(+)] to synthesize sn-glycerol 3-phosphate. Second, the mitochondrial outer membrane enzyme glycerol-3-phosphate acyltransferase esterifies an acyl-group to the sn-1 position of sn-glycerol 3-phosphate to form 1-acyl-sn-glycerol 3-phosphate (lysophosphatidic acid or LPA). Third, the enzyme 1-acyl-sn-glycerol-3-phosphate acyltransferase converts LPA into phosphatidic acid (PA or 1,2-diacyl-sn-glycerol 3-phosphate) by esterifying an acyl-group to the sn-2 position of the glycerol backbone. PA is then transferred to the inner mitochondrial membrane to continue cardiolipin synthesis. Fourth, magnesium-dependent phosphatidate cytidylyltransferase catalyzes the conversion of PA into CDP-diacylglycerol. Fifth, CDP-diacylglycerol--glycerol-3-phosphate 3-phosphatidyltransferase synthesizes phosphatidylglycerophosphate (PGP). Sixth, phosphatidylglycerophosphatase and protein-tyrosine phosphatase dephosphorylates PGP to form phosphatidylglycerol (PG). Last, cardiolipin synthase catalyzes the synthesis of cardiolipin by transferring a phosphatidyl group from a second CDP-diacylglycerol to PG. It requires a divalent metal cation cofactor.

## Proteins
Phosphatidate cytidylyltransferase (CdsA-RA, B6IDT4); BcDNA.GH07066 (mino, Q9Y137); 1-acyl-sn-glycerol-3-phosphate acyltransferase (Agpat1, Q9VYJ4); Glycerol-3-phosphate dehydrogenase [NAD(+)], cytoplasmic (Gpdh, Q9VML0); CDP-diacylglycerol--glycerol-3-phosphate 3-phosphatidyltransferase (PL D, Q9VE36); Phosphatidylglycerophosphatase and protein-tyrosine phosphatase 1 (PTPMT1, Q9VCI6); Probable cardiolipin synthase (CMP-forming) (CLS, Q9VBN4)

## Metabolites
CDP-DG(15:0/18:1(9Z)); CDP-DG(20:1(11Z)/20:1(11Z)); CL(15:0/18:1(9Z)/20:1(11Z)/20:1(11Z)); Coenzyme A; Cytidine monophosphate; Cytidine triphosphate; Dihydroxyacetone phosphate; Glycerol 3-phosphate; Hydrogen Ion; LPA(15:0/0:0); NAD; NADH; Oleoyl-CoA; PA(15:0/18:1(9Z)); PG(15:0/18:1(9Z)); PGP(15:0/18:1(9Z)); Pentadecanoyl-CoA; Phosphate; Pyrophosphate; Water

## Reactions and transport
1. NADH + Dihydroxyacetone phosphate + Hydrogen Ion => NAD + Glycerol 3-phosphate; enzyme: Glycerol-3-phosphate dehydrogenase [NAD(+)], cytoplasmic (Gpdh)
2. Pentadecanoyl-CoA + Glycerol 3-phosphate => Coenzyme A + LPA(15:0/0:0); enzyme: BcDNA.GH07066 (mino)
3. Oleoyl-CoA + LPA(15:0/0:0) => Coenzyme A + PA(15:0/18:1(9Z)); enzyme: 1-acyl-sn-glycerol-3-phosphate acyltransferase (Agpat1)
4. Transport: PA(15:0/18:1(9Z)) [Mitochondrial Outer Membrane] => PA(15:0/18:1(9Z)) [Mitochondrial Inner Membrane]
5. PA(15:0/18:1(9Z)) + Cytidine triphosphate => CDP-DG(15:0/18:1(9Z)) + Pyrophosphate; enzyme: Phosphatidate cytidylyltransferase (CdsA-RA); EC 2.7.7.41
6. CDP-DG(15:0/18:1(9Z)) + Glycerol 3-phosphate => Cytidine monophosphate + PGP(15:0/18:1(9Z)); enzyme: CDP-diacylglycerol--glycerol-3-phosphate 3-phosphatidyltransferase (PL D); EC 2.7.8.5
7. Water + PGP(15:0/18:1(9Z)) => PG(15:0/18:1(9Z)) + Phosphate; enzyme: Phosphatidylglycerophosphatase and protein-tyrosine phosphatase 1 (PTPMT1)
8. PG(15:0/18:1(9Z)) + CDP-DG(20:1(11Z)/20:1(11Z)) => Cytidine monophosphate + CL(15:0/18:1(9Z)/20:1(11Z)/20:1(11Z)); enzyme: Probable cardiolipin synthase (CMP-forming) (CLS)

## Linked pathways
Glycolysis via Dihydroxyacetone phosphate